One subsystem of Pseudomonas_E_yamanorum_MAG_01_testmultiplegenomes (TheMEMOLab/SalmonMicrobialGenomeAtlas_SMGA), a genome-scale metabolic model of an organism or community that the file does not name: 148 reactions and 172 genes (part 2 of 2).

reaction | equation | compartment | EC | gene rule | PMID
L-leucine transport via ABC system | ATP [cytosol] + Water [cytosol] + L-leucine [extracellular space] => ADP [cytosol] + proton [cytosol] + L-leucine [cytosol] + hydrogenphosphate [cytosol] | several | - | Pseudomonas_E_yamanorum_MAG_01__testmultiplegenomes.RAST.CDS.715 or Pseudomonas_E_yamanorum_MAG_01__testmultiplegenomes.RAST.CDS.714 or Pseudomonas_E_yamanorum_MAG_01__testmultiplegenomes.RAST.CDS.718 or Pseudomonas_E_yamanorum_MAG_01__testmultiplegenomes.RAST.CDS.716 or Pseudomonas_E_yamanorum_MAG_01__testmultiplegenomes.RAST.CDS.713 | -
Transport of malonate [extraorganism-cytosol](secondary symport) | Malonate [extracellular space] + Sodium [extracellular space] <=> Malonate [cytosol] + Sodium [cytosol] | several | - | Pseudomonas_E_yamanorum_MAG_01__testmultiplegenomes.RAST.CDS.422 and Pseudomonas_E_yamanorum_MAG_01__testmultiplegenomes.RAST.CDS.421 | -
maltose transport via ABC system | ATP [cytosol] + Water [cytosol] + Maltose [extracellular space] => ADP [cytosol] + proton [cytosol] + Maltose [cytosol] + hydrogenphosphate [cytosol] | several | 3.6.3.19 | Pseudomonas_E_yamanorum_MAG_01__testmultiplegenomes.RAST.CDS.3217 or Pseudomonas_E_yamanorum_MAG_01__testmultiplegenomes.RAST.CDS.3218 | -
maltose transport via PEP:Pyr PTS | Maltose [extracellular space] + Phosphoenolpyruvate [cytosol] => Maltose 6-phosphate [cytosol] + Pyruvate [cytosol] | several | - | Pseudomonas_E_yamanorum_MAG_01__testmultiplegenomes.RAST.CDS.1650 | -
D-malate reversible transport via proton symport | proton [extracellular space] + D-Malate [extracellular space] <=> proton [cytosol] + D-Malate [cytosol] | several | - | Pseudomonas_E_yamanorum_MAG_01__testmultiplegenomes.RAST.CDS.977 or Pseudomonas_E_yamanorum_MAG_01__testmultiplegenomes.RAST.CDS.52 or Pseudomonas_E_yamanorum_MAG_01__testmultiplegenomes.RAST.CDS.3098 | -
L-malate reversible transport via proton symport | proton [extracellular space] + L-malate [extracellular space] <=> proton [cytosol] + L-malate [cytosol] | several | - | Pseudomonas_E_yamanorum_MAG_01__testmultiplegenomes.RAST.CDS.1644 | -
D-mannose transport via PEP:Pyr PTS | D-Mannose [extracellular space] + Phosphoenolpyruvate [cytosol] => D-Mannose 6-phosphate [cytosol] + Pyruvate [cytosol] | several | - | Pseudomonas_E_yamanorum_MAG_01__testmultiplegenomes.RAST.CDS.1650 | -
D-methionine transport via ABC system | ATP [cytosol] + Water [cytosol] + D-Methionine [extracellular space] => ADP [cytosol] + proton [cytosol] + D-Methionine [cytosol] + hydrogenphosphate [cytosol] | several | - | (Pseudomonas_E_yamanorum_MAG_01__testmultiplegenomes.RAST.CDS.3339 or Pseudomonas_E_yamanorum_MAG_01__testmultiplegenomes.RAST.CDS.3093) and (Pseudomonas_E_yamanorum_MAG_01__testmultiplegenomes.RAST.CDS.3340 or Pseudomonas_E_yamanorum_MAG_01__testmultiplegenomes.RAST.CDS.3094 or Pseudomonas_E_yamanorum_MAG_01__testmultiplegenomes.RAST.CDS.3118) | -
L-methionine S-oxide transport via ABC system | ATP [cytosol] + Water [cytosol] + L-Methionine Sulfoxide [extracellular space] => ADP [cytosol] + proton [cytosol] + L-Methionine Sulfoxide [cytosol] + hydrogenphosphate [cytosol] | several | - | (Pseudomonas_E_yamanorum_MAG_01__testmultiplegenomes.RAST.CDS.3340 or Pseudomonas_E_yamanorum_MAG_01__testmultiplegenomes.RAST.CDS.3118 or Pseudomonas_E_yamanorum_MAG_01__testmultiplegenomes.RAST.CDS.3094) and (Pseudomonas_E_yamanorum_MAG_01__testmultiplegenomes.RAST.CDS.3093 or Pseudomonas_E_yamanorum_MAG_01__testmultiplegenomes.RAST.CDS.3339) | -
L-methionine R-oxide transport via ABC system | ATP [cytosol] + Water [cytosol] + L-methionine-R-sulfoxide [extracellular space] => ADP [cytosol] + proton [cytosol] + L-methionine-R-sulfoxide [cytosol] + hydrogenphosphate [cytosol] | several | - | (Pseudomonas_E_yamanorum_MAG_01__testmultiplegenomes.RAST.CDS.3118 or Pseudomonas_E_yamanorum_MAG_01__testmultiplegenomes.RAST.CDS.3094 or Pseudomonas_E_yamanorum_MAG_01__testmultiplegenomes.RAST.CDS.3340) and (Pseudomonas_E_yamanorum_MAG_01__testmultiplegenomes.RAST.CDS.3339 or Pseudomonas_E_yamanorum_MAG_01__testmultiplegenomes.RAST.CDS.3093) | -
L-methionine transport via ABC system | ATP [cytosol] + Water [cytosol] + L-methionine [extracellular space] => ADP [cytosol] + proton [cytosol] + L-methionine [cytosol] + hydrogenphosphate [cytosol] | several | - | ((Pseudomonas_E_yamanorum_MAG_01__testmultiplegenomes.RAST.CDS.3118 or Pseudomonas_E_yamanorum_MAG_01__testmultiplegenomes.RAST.CDS.3094 or Pseudomonas_E_yamanorum_MAG_01__testmultiplegenomes.RAST.CDS.3340) and (Pseudomonas_E_yamanorum_MAG_01__testmultiplegenomes.RAST.CDS.3339 or Pseudomonas_E_yamanorum_MAG_01__testmultiplegenomes.RAST.CDS.3093)) or (Pseudomonas_E_yamanorum_MAG_01__testmultiplegenomes.RAST.CDS.3341 or Pseudomonas_E_yamanorum_MAG_01__testmultiplegenomes.RAST.CDS.3119) | -
L-methionine reversible transport via proton symport | proton [extracellular space] + L-methionine [extracellular space] <=> proton [cytosol] + L-methionine [cytosol] | several | - | - | -
mannitol transport via PEP:Pyr PTS | D-Mannitol [extracellular space] + Phosphoenolpyruvate [cytosol] => D-Mannitol 1-phosphate [cytosol] + Pyruvate [cytosol] | several | - | Pseudomonas_E_yamanorum_MAG_01__testmultiplegenomes.RAST.CDS.1650 | -
manganese transport in via proton symport | proton [extracellular space] + Mn2+ [extracellular space] => proton [cytosol] + Mn2+ [cytosol] | several | - | - | -
MOPS transport via ABC system | ATP [cytosol] + Water [cytosol] + 3-(n-Morpholino)Propanesulfonic Acid [extracellular space] => ADP [cytosol] + proton [cytosol] + 3-(n-Morpholino)Propanesulfonic Acid [cytosol] + hydrogenphosphate [cytosol] | several | - | Pseudomonas_E_yamanorum_MAG_01__testmultiplegenomes.RAST.CDS.2164 and (Pseudomonas_E_yamanorum_MAG_01__testmultiplegenomes.RAST.CDS.698 or Pseudomonas_E_yamanorum_MAG_01__testmultiplegenomes.RAST.CDS.2163) | -
methanesulfonate transport via ABC system (periplasm) | ATP [cytosol] + Water [cytosol] + methanesulfonate [extracellular space] => ADP [cytosol] + proton [cytosol] + methanesulfonate [cytosol] + hydrogenphosphate [cytosol] | several | - | (Pseudomonas_E_yamanorum_MAG_01__testmultiplegenomes.RAST.CDS.698 or Pseudomonas_E_yamanorum_MAG_01__testmultiplegenomes.RAST.CDS.2163) and Pseudomonas_E_yamanorum_MAG_01__testmultiplegenomes.RAST.CDS.2164 | -
Uptake of Nicotinic Acid | Nicotinate [extracellular space] => Nicotinate [cytosol] | several | - | - | -
Sodium Proton Antiporter (H:Na Is 1:1) | proton [extracellular space] + Sodium [cytosol] <=> proton [cytosol] + Sodium [extracellular space] | several | - | Pseudomonas_E_yamanorum_MAG_01__testmultiplegenomes.RAST.CDS.509 or Pseudomonas_E_yamanorum_MAG_01__testmultiplegenomes.RAST.CDS.1882 or Pseudomonas_E_yamanorum_MAG_01__testmultiplegenomes.RAST.CDS.1882 or Pseudomonas_E_yamanorum_MAG_01__testmultiplegenomes.RAST.CDS.336 or Pseudomonas_E_yamanorum_MAG_01__testmultiplegenomes.RAST.CDS.2268 or Pseudomonas_E_yamanorum_MAG_01__testmultiplegenomes.RAST.CDS.2269 or Pseudomonas_E_yamanorum_MAG_01__testmultiplegenomes.RAST.CDS.2984 or Pseudomonas_E_yamanorum_MAG_01__testmultiplegenomes.RAST.CDS.2494 | -
Transport of Ammonium ion | Ammonium [extracellular space] <=> Ammonium [cytosol] | several | - | - | -
nickel transport via ABC system | ATP [cytosol] + Water [cytosol] + nickel [extracellular space] => ADP [cytosol] + proton [cytosol] + nickel [cytosol] + hydrogenphosphate [cytosol] | several | 3.6.3.24 | (Pseudomonas_E_yamanorum_MAG_01__testmultiplegenomes.RAST.CDS.1361 or Pseudomonas_E_yamanorum_MAG_01__testmultiplegenomes.RAST.CDS.2304 or Pseudomonas_E_yamanorum_MAG_01__testmultiplegenomes.RAST.CDS.644 or Pseudomonas_E_yamanorum_MAG_01__testmultiplegenomes.RAST.CDS.3059) or Pseudomonas_E_yamanorum_MAG_01__testmultiplegenomes.RAST.CDS.3060 or (Pseudomonas_E_yamanorum_MAG_01__testmultiplegenomes.RAST.CDS.851 or Pseudomonas_E_yamanorum_MAG_01__testmultiplegenomes.RAST.CDS.104) or Pseudomonas_E_yamanorum_MAG_01__testmultiplegenomes.RAST.CDS.2300 | -
O2 transport in via diffusion | O2 [extracellular space] => O2 [cytosol] | several | - | - | -
Octadecanoate transport via proton symport | proton [extracellular space] + octadecanoate (n-C18:0) [extracellular space] => proton [cytosol] + octadecanoate (n-C18:0) [cytosol] | several | - | Pseudomonas_E_yamanorum_MAG_01__testmultiplegenomes.RAST.CDS.2662 or Pseudomonas_E_yamanorum_MAG_01__testmultiplegenomes.RAST.CDS.2181 | -
Lead (Pb+2) ABC transporter | ATP [cytosol] + Water [cytosol] + Lead [cytosol] => ADP [cytosol] + proton [cytosol] + Lead [extracellular space] + hydrogenphosphate [cytosol] | several | - | Pseudomonas_E_yamanorum_MAG_01__testmultiplegenomes.RAST.CDS.3173 or Pseudomonas_E_yamanorum_MAG_01__testmultiplegenomes.RAST.CDS.3513 or Pseudomonas_E_yamanorum_MAG_01__testmultiplegenomes.RAST.CDS.2437 | -
L-phenylalanine reversible transport via proton symport | proton [extracellular space] + L-phenylalanine [extracellular space] <=> proton [cytosol] + L-phenylalanine [cytosol] | several | - | Pseudomonas_E_yamanorum_MAG_01__testmultiplegenomes.RAST.CDS.2584 | -
phosphate transport via ABC system | ATP [cytosol] + Water [cytosol] + hydrogenphosphate [extracellular space] => ADP [cytosol] + proton [cytosol] + 2 hydrogenphosphate [cytosol] | several | 3.6.3.27 | Pseudomonas_E_yamanorum_MAG_01__testmultiplegenomes.RAST.CDS.1075 | -
Transport of Orthophosphate | proton [extracellular space] + hydrogenphosphate [extracellular space] <=> proton [cytosol] + hydrogenphosphate [cytosol] | several | - | Pseudomonas_E_yamanorum_MAG_01__testmultiplegenomes.RAST.CDS.470 or Pseudomonas_E_yamanorum_MAG_01__testmultiplegenomes.RAST.CDS.23 | -
Pantothenate transport via ECF transporter | ATP [cytosol] + Water [cytosol] + (R)-Pantothenate [extracellular space] => ADP [cytosol] + proton [cytosol] + hydrogenphosphate [cytosol] + (R)-Pantothenate [cytosol] | several | - | - | -
Diphosphate export via proton symport | proton [cytosol] + Diphosphate [cytosol] => proton [extracellular space] + Diphosphate [extracellular space] | several | - | Pseudomonas_E_yamanorum_MAG_01__testmultiplegenomes.RAST.CDS.23 or Pseudomonas_E_yamanorum_MAG_01__testmultiplegenomes.RAST.CDS.470 | -
phosphonate transport via ABC system | ATP [cytosol] + Water [cytosol] + Phosphonate [extracellular space] <=> ADP [cytosol] + proton [cytosol] + hydrogenphosphate [cytosol] + Phosphonate [cytosol] | several | - | Pseudomonas_E_yamanorum_MAG_01__testmultiplegenomes.RAST.CDS.2280 or Pseudomonas_E_yamanorum_MAG_01__testmultiplegenomes.RAST.CDS.2281 or Pseudomonas_E_yamanorum_MAG_01__testmultiplegenomes.RAST.CDS.580 or Pseudomonas_E_yamanorum_MAG_01__testmultiplegenomes.RAST.CDS.2282 | -
Transport of Proline via Pat4 | L-proline [extracellular space] <=> L-proline [cytosol] | several | - | Pseudomonas_E_yamanorum_MAG_01__testmultiplegenomes.RAST.CDS.1299 | -
L-proline transport via ABC system | ATP [cytosol] + Water [cytosol] + L-proline [extracellular space] => ADP [cytosol] + proton [cytosol] + hydrogenphosphate [cytosol] + L-proline [cytosol] | several | - | Pseudomonas_E_yamanorum_MAG_01__testmultiplegenomes.RAST.CDS.3460 or Pseudomonas_E_yamanorum_MAG_01__testmultiplegenomes.RAST.CDS.3461 or Pseudomonas_E_yamanorum_MAG_01__testmultiplegenomes.RAST.CDS.3462 | -
L proline transport in via proton symport | proton [extracellular space] + L-proline [extracellular space] => proton [cytosol] + L-proline [cytosol] | several | - | Pseudomonas_E_yamanorum_MAG_01__testmultiplegenomes.RAST.CDS.1299 | -
Na+/Proline-L Symporter | Sodium [extracellular space] + L-proline [extracellular space] => Sodium [cytosol] + L-proline [cytosol] | several | - | Pseudomonas_E_yamanorum_MAG_01__testmultiplegenomes.RAST.CDS.631 | -
Putrescine-ABC transport | ATP [cytosol] + Water [cytosol] + Putrescine [extracellular space] => ADP [cytosol] + proton [cytosol] + hydrogenphosphate [cytosol] + Putrescine [cytosol] | several | 3.6.3.31 | (Pseudomonas_E_yamanorum_MAG_01__testmultiplegenomes.RAST.CDS.2477 and Pseudomonas_E_yamanorum_MAG_01__testmultiplegenomes.RAST.CDS.2478 and Pseudomonas_E_yamanorum_MAG_01__testmultiplegenomes.RAST.CDS.2479) or (Pseudomonas_E_yamanorum_MAG_01__testmultiplegenomes.RAST.CDS.2474 or Pseudomonas_E_yamanorum_MAG_01__testmultiplegenomes.RAST.CDS.661 or Pseudomonas_E_yamanorum_MAG_01__testmultiplegenomes.RAST.CDS.2476 or Pseudomonas_E_yamanorum_MAG_01__testmultiplegenomes.RAST.CDS.3212 or Pseudomonas_E_yamanorum_MAG_01__testmultiplegenomes.RAST.CDS.2922) | -
putrescine transport in via proton symport | proton [extracellular space] + Putrescine [extracellular space] => proton [cytosol] + Putrescine [cytosol] | several | - | Pseudomonas_E_yamanorum_MAG_01__testmultiplegenomes.RAST.CDS.78 | -
Transport of Pyridoxal | Pyridoxal [extracellular space] <=> Pyridoxal [cytosol] | several | - | - | -
Ubiquinone-8 uptake via ABC transporter | ATP [cytosol] + Water [cytosol] + Ubiquinone-8 [extracellular space] => ADP [cytosol] + proton [cytosol] + hydrogenphosphate [cytosol] + Ubiquinone-8 [cytosol] | several | - | - | -
riboflavin transport in via proton symport reversible | proton [extracellular space] + Riboflavin [extracellular space] <=> proton [cytosol] + Riboflavin [cytosol] | several | - | - | -
L-rhamnose transport via proton symport | proton [extracellular space] + L-Rhamnose [extracellular space] <=> proton [cytosol] + L-Rhamnose [cytosol] | several | - | Pseudomonas_E_yamanorum_MAG_01__testmultiplegenomes.RAST.CDS.2641 | -
salicin transport via PEP:Pyr PTS | Phosphoenolpyruvate [cytosol] + Salicin [extracellular space] => Pyruvate [cytosol] + Salicin 6-phosphate [cytosol] | several | - | Pseudomonas_E_yamanorum_MAG_01__testmultiplegenomes.RAST.CDS.1650 | -
D sorbitol transport via PEPPyr PTS | Phosphoenolpyruvate [cytosol] + D-glucitol [extracellular space] => Pyruvate [cytosol] + D-Sorbitol 6-phosphate [cytosol] | several | - | Pseudomonas_E_yamanorum_MAG_01__testmultiplegenomes.RAST.CDS.1650 | -
L-serine reversible transport via proton symport | proton [extracellular space] + L-serine [extracellular space] <=> proton [cytosol] + L-serine [cytosol] | several | - | Pseudomonas_E_yamanorum_MAG_01__testmultiplegenomes.RAST.CDS.1451 or (Pseudomonas_E_yamanorum_MAG_01__testmultiplegenomes.RAST.CDS.942 or Pseudomonas_E_yamanorum_MAG_01__testmultiplegenomes.RAST.CDS.12) | -
Siroheme transport via ABC system | ATP [cytosol] + Water [cytosol] + Siroheme [extracellular space] => ADP [cytosol] + proton [cytosol] + hydrogenphosphate [cytosol] + Siroheme [cytosol] | several | - | - | -
spermidine transport via ABC system | ATP [cytosol] + Water [cytosol] + Spermidine [extracellular space] => ADP [cytosol] + proton [cytosol] + hydrogenphosphate [cytosol] + Spermidine [cytosol] | several | 3.6.3.31 | Pseudomonas_E_yamanorum_MAG_01__testmultiplegenomes.RAST.CDS.2477 and Pseudomonas_E_yamanorum_MAG_01__testmultiplegenomes.RAST.CDS.2478 and Pseudomonas_E_yamanorum_MAG_01__testmultiplegenomes.RAST.CDS.2479 | -
succinate transport via proton symport | proton [extracellular space] + Succinate [extracellular space] <=> proton [cytosol] + Succinate [cytosol] | several | - | - | -
sucrose transport via PEP:Pyr PTS | Phosphoenolpyruvate [cytosol] + Sucrose [extracellular space] => Pyruvate [cytosol] + Sucrose 6-phosphate [cytosol] | several | - | Pseudomonas_E_yamanorum_MAG_01__testmultiplegenomes.RAST.CDS.1650 | -
sulfoacetate transport via ABC system | ATP [cytosol] + Water [cytosol] + sulfoacetate [extracellular space] => ADP [cytosol] + proton [cytosol] + hydrogenphosphate [cytosol] + sulfoacetate [cytosol] | several | - | (Pseudomonas_E_yamanorum_MAG_01__testmultiplegenomes.RAST.CDS.698 or Pseudomonas_E_yamanorum_MAG_01__testmultiplegenomes.RAST.CDS.2163) and Pseudomonas_E_yamanorum_MAG_01__testmultiplegenomes.RAST.CDS.2164 | -
sulfate transport via ABC system | ATP [cytosol] + Water [cytosol] + sulfate [extracellular space] => ADP [cytosol] + proton [cytosol] + hydrogenphosphate [cytosol] + sulfate [cytosol] | several | 3.6.3.25 | Pseudomonas_E_yamanorum_MAG_01__testmultiplegenomes.RAST.CDS.72 and Pseudomonas_E_yamanorum_MAG_01__testmultiplegenomes.RAST.CDS.2173 and Pseudomonas_E_yamanorum_MAG_01__testmultiplegenomes.RAST.CDS.2174 and Pseudomonas_E_yamanorum_MAG_01__testmultiplegenomes.RAST.CDS.2172 | -
taurine transport via ABC system | ATP [cytosol] + Water [cytosol] + Taurine [extracellular space] => ADP [cytosol] + proton [cytosol] + hydrogenphosphate [cytosol] + Taurine [cytosol] | several | 3.6.3.36 | (Pseudomonas_E_yamanorum_MAG_01__testmultiplegenomes.RAST.CDS.2164 and (Pseudomonas_E_yamanorum_MAG_01__testmultiplegenomes.RAST.CDS.2163 or Pseudomonas_E_yamanorum_MAG_01__testmultiplegenomes.RAST.CDS.698)) or Pseudomonas_E_yamanorum_MAG_01__testmultiplegenomes.RAST.CDS.3330 or Pseudomonas_E_yamanorum_MAG_01__testmultiplegenomes.RAST.CDS.3329 or Pseudomonas_E_yamanorum_MAG_01__testmultiplegenomes.RAST.CDS.3328 | -
Thymidine Transport in via Proton Symport Reversible | proton [extracellular space] + Thymidine [extracellular space] <=> proton [cytosol] + Thymidine [cytosol] | several | - | - | -
Thiamine Transport in via Proton Antiport | proton [cytosol] + Thiamin [extracellular space] <=> proton [extracellular space] + Thiamin [cytosol] | several | - | Pseudomonas_E_yamanorum_MAG_01__testmultiplegenomes.RAST.CDS.3459 | -
trehalose transport via PEP:Pyr PTS | Phosphoenolpyruvate [cytosol] + Trehalose [extracellular space] => Pyruvate [cytosol] + alpha,alpha-Trehalose 6-phosphate [cytosol] | several | 2.7.1.69 | Pseudomonas_E_yamanorum_MAG_01__testmultiplegenomes.RAST.CDS.849 or Pseudomonas_E_yamanorum_MAG_01__testmultiplegenomes.RAST.CDS.849 or Pseudomonas_E_yamanorum_MAG_01__testmultiplegenomes.RAST.CDS.1650 | -
L-tryptophan reversible transport via proton symport | proton [extracellular space] + L-tryptophan [extracellular space] <=> proton [cytosol] + L-tryptophan [cytosol] | several | - | Pseudomonas_E_yamanorum_MAG_01__testmultiplegenomes.RAST.CDS.2584 | -
thiosulfate transport via ABC system | ATP [cytosol] + Water [cytosol] + thiosulfate(2-) [extracellular space] => ADP [cytosol] + proton [cytosol] + hydrogenphosphate [cytosol] + thiosulfate(2-) [cytosol] | several | 3.6.3.25 | Pseudomonas_E_yamanorum_MAG_01__testmultiplegenomes.RAST.CDS.2172 or Pseudomonas_E_yamanorum_MAG_01__testmultiplegenomes.RAST.CDS.72 | -
Tetradecanoate transport via proton symport | proton [extracellular space] + tetradecanoate (n-C14:0) [extracellular space] => proton [cytosol] + tetradecanoate (n-C14:0) [cytosol] | several | - | Pseudomonas_E_yamanorum_MAG_01__testmultiplegenomes.RAST.CDS.2181 or Pseudomonas_E_yamanorum_MAG_01__testmultiplegenomes.RAST.CDS.2662 | -
L-tyrosine reversible transport via proton symport | proton [extracellular space] + L-tyrosine [extracellular space] <=> proton [cytosol] + L-tyrosine [cytosol] | several | - | Pseudomonas_E_yamanorum_MAG_01__testmultiplegenomes.RAST.CDS.2584 | -
uracil transport in via proton symport | proton [extracellular space] + uracil [extracellular space] => proton [cytosol] + uracil [cytosol] | several | - | Pseudomonas_E_yamanorum_MAG_01__testmultiplegenomes.RAST.CDS.3459 or Pseudomonas_E_yamanorum_MAG_01__testmultiplegenomes.RAST.CDS.1503 or Pseudomonas_E_yamanorum_MAG_01__testmultiplegenomes.RAST.CDS.1503 | -
Urea Transport via Facilitate Diffusion | Urea [extracellular space] <=> Urea [cytosol] | several | - | Pseudomonas_E_yamanorum_MAG_01__testmultiplegenomes.RAST.CDS.1277 | -
L-valine transport via ABC system | ATP [cytosol] + Water [cytosol] + L-valine [extracellular space] => ADP [cytosol] + proton [cytosol] + hydrogenphosphate [cytosol] + L-valine [cytosol] | several | - | Pseudomonas_E_yamanorum_MAG_01__testmultiplegenomes.RAST.CDS.715 or Pseudomonas_E_yamanorum_MAG_01__testmultiplegenomes.RAST.CDS.714 or Pseudomonas_E_yamanorum_MAG_01__testmultiplegenomes.RAST.CDS.718 or Pseudomonas_E_yamanorum_MAG_01__testmultiplegenomes.RAST.CDS.716 or Pseudomonas_E_yamanorum_MAG_01__testmultiplegenomes.RAST.CDS.713 | -
xanthine transport in via proton symport | proton [extracellular space] + Xanthine [extracellular space] <=> proton [cytosol] + Xanthine [cytosol] | several | - | Pseudomonas_E_yamanorum_MAG_01__testmultiplegenomes.RAST.CDS.3490 or Pseudomonas_E_yamanorum_MAG_01__testmultiplegenomes.RAST.CDS.2900 | -
D-xylose transport via ABC system | ATP [cytosol] + Water [cytosol] + aldehydo-D-xylose [extracellular space] => ADP [cytosol] + proton [cytosol] + hydrogenphosphate [cytosol] + aldehydo-D-xylose [cytosol] | several | - | Pseudomonas_E_yamanorum_MAG_01__testmultiplegenomes.RAST.CDS.2113 or Pseudomonas_E_yamanorum_MAG_01__testmultiplegenomes.RAST.CDS.2112 or Pseudomonas_E_yamanorum_MAG_01__testmultiplegenomes.RAST.CDS.2111 | -
Copper transport via ABC system | ATP [cytosol] + Cu2+ [extracellular space] + Water [cytosol] => ADP [cytosol] + Cu2+ [cytosol] + proton [cytosol] + hydrogenphosphate [cytosol] | several | 3.6.3.4 | Pseudomonas_E_yamanorum_MAG_01__testmultiplegenomes.RAST.CDS.3173 or Pseudomonas_E_yamanorum_MAG_01__testmultiplegenomes.RAST.CDS.3513 or Pseudomonas_E_yamanorum_MAG_01__testmultiplegenomes.RAST.CDS.2437 | -
Copper export via ATPase | ATP [cytosol] + Cu2+ [cytosol] + Water [cytosol] => ADP [cytosol] + Cu2+ [extracellular space] + proton [cytosol] + hydrogenphosphate [cytosol] | several | 3.6.3, 3.6.3.4 | Pseudomonas_E_yamanorum_MAG_01__testmultiplegenomes.RAST.CDS.2437 or Pseudomonas_E_yamanorum_MAG_01__testmultiplegenomes.RAST.CDS.3513 or Pseudomonas_E_yamanorum_MAG_01__testmultiplegenomes.RAST.CDS.3173 | -
Transport of Ferrous Iron into Blood | Fe3+ [cytosol] => Fe3+ [extracellular space] | several | - | - | -
iron (III) transport via ABC system | ATP [cytosol] + Fe3+ [extracellular space] + Water [cytosol] => ADP [cytosol] + Fe3+ [cytosol] + proton [cytosol] + hydrogenphosphate [cytosol] | several | 3.6.3.30 | Pseudomonas_E_yamanorum_MAG_01__testmultiplegenomes.RAST.CDS.2006 | -
iron III transport | Fe3+ [extracellular space] => Fe3+ [cytosol] | several | - | Pseudomonas_E_yamanorum_MAG_01__testmultiplegenomes.RAST.CDS.2391 and (Pseudomonas_E_yamanorum_MAG_01__testmultiplegenomes.RAST.CDS.2392 or Pseudomonas_E_yamanorum_MAG_01__testmultiplegenomes.RAST.CDS.2390) | -
iron (III) dicitrate transport via ABC system | ATP [cytosol] + 2 Citrate [extracellular space] + Fe3+ [extracellular space] + Water [cytosol] => ADP [cytosol] + 2 Citrate [cytosol] + Fe3+ [cytosol] + proton [cytosol] + hydrogenphosphate [cytosol] | several | - | Pseudomonas_E_yamanorum_MAG_01__testmultiplegenomes.RAST.CDS.2086 | -
L-lysine transport via ABC system | ATP [cytosol] + Water [cytosol] + L-lysine [extracellular space] => ADP [cytosol] + proton [cytosol] + L-lysine [cytosol] + hydrogenphosphate [cytosol] | several | 3.6.3.21 | Pseudomonas_E_yamanorum_MAG_01__testmultiplegenomes.RAST.CDS.36 or Pseudomonas_E_yamanorum_MAG_01__testmultiplegenomes.RAST.CDS.2441 or Pseudomonas_E_yamanorum_MAG_01__testmultiplegenomes.RAST.CDS.3005 or Pseudomonas_E_yamanorum_MAG_01__testmultiplegenomes.RAST.CDS.2443 or Pseudomonas_E_yamanorum_MAG_01__testmultiplegenomes.RAST.CDS.2442 | -
L-lysine transport out via proton antiport reversible | proton [extracellular space] + L-lysine [cytosol] <=> proton [cytosol] + L-lysine [extracellular space] | several | - | Pseudomonas_E_yamanorum_MAG_01__testmultiplegenomes.RAST.CDS.3478 or Pseudomonas_E_yamanorum_MAG_01__testmultiplegenomes.RAST.CDS.1574 or Pseudomonas_E_yamanorum_MAG_01__testmultiplegenomes.RAST.CDS.683 or Pseudomonas_E_yamanorum_MAG_01__testmultiplegenomes.RAST.CDS.1446 or Pseudomonas_E_yamanorum_MAG_01__testmultiplegenomes.RAST.CDS.1428 or Pseudomonas_E_yamanorum_MAG_01__testmultiplegenomes.RAST.CDS.1353 | -
magnesium transport via ABC system | ATP [cytosol] + Water [cytosol] + magnesium [extracellular space] => ADP [cytosol] + proton [cytosol] + magnesium [cytosol] + hydrogenphosphate [cytosol] | several | 3.6.3.2 | - | -
magnesium transport in/out via permease (no H+) | magnesium [cytosol] <=> magnesium [extracellular space] | several | - | Pseudomonas_E_yamanorum_MAG_01__testmultiplegenomes.RAST.CDS.3280 or Pseudomonas_E_yamanorum_MAG_01__testmultiplegenomes.RAST.CDS.2449 or Pseudomonas_E_yamanorum_MAG_01__testmultiplegenomes.RAST.CDS.241 | -

Subsystem: Transport, extracellular